One subsystem of SRR9220394.asm1 (Gibbons-Lab/2021_microbiome_course_data), a genome-scale metabolic model of an organism or community that the file does not name: 5 reactions and 1 gene.
The model file names no subsystems; reactions are grouped by the subsystem or pathway that their identifiers have in BiGG, VMH, KEGG or MetaCyc, so a group may be only a fragment of its pathway.

1. Acetamide transport, extracellular
   Acetamide [extracellular space] -> Acetamide [cytosol]

2. Release of biotin across the basolatral membrane
   Biotin [cytosol] <-> Biotin [extracellular space]
   Genes: k141_1287_68

3. DH23t
   2,3-Dihydroxybenzoate [cytosol] + H+ [cytosol] -> 2,3-dihydroxybenzoate [extracellular space]

4. IBTOLt
   Isobutanol [cytosol] -> Isobutanol [extracellular space]

5. Thiamine transprot (passive - red blood cell)
   Thiamin [extracellular space] <-> Thiamin [cytosol]

Subsystem: Transport of unknown mechanism